A KEGG organism pathway
Organism: Sphingopyxis sp. EG6 (Prokaryotes > Bacteria > Alphaproteobacteria > Sphingopyxis)
Projected from a reference pathway through KEGG orthologs, so not all of it need apply to this organism.
Only part of this genome's gene assignments is listed here.

Reaction sequence 1 (genes listed for only part of it):
1) Geranylgeranyl diphosphate => Prephytoene diphosphate. 2 Geranylgeranyl diphosphate <=> Diphosphate + Prephytoene diphosphate (R02065, EC 2.5.1.32). Catalysed by 15-cis-phytoene synthase: SPYCW_0245.
2) Prephytoene diphosphate => 15-cis-Phytoene. Prephytoene diphosphate <=> Diphosphate + 15-cis-Phytoene (R04218, EC 2.5.1.32). Catalysed by 15-cis-phytoene synthase: SPYCW_0245.
3) 15-cis-Phytoene => 15,9'-dicis-Phytofluene. Reaction R09653.
4) 15,9'-dicis-Phytofluene => 9,15,9'-tricis-zeta-Carotene. Reaction R09654.
5) 9,15,9'-tricis-zeta-Carotene => 9,9'-dicis-zeta-Carotene. Reaction R09655.
6) 9,9'-dicis-zeta-Carotene => 7,9,9'-tricis-Neurosporene. Reaction R09656.
7) 7,9,9'-tricis-Neurosporene => 7,9,7',9'-tetracis-Lycopene. Reaction R09658.
8) 7,9,7',9'-tetracis-Lycopene => Lycopene. Reaction R07512.
9) From the product of step 2: 15-cis-Phytoene => all-trans-Phytofluene. 15-cis-Phytoene + Acceptor <=> all-trans-Phytofluene + Reduced acceptor (R09692, EC 1.3.99.28, 1.3.99.29, 1.3.99.31). Catalysed by phytoene desaturase: SPYCW_0243.
10) all-trans-Phytofluene => all-trans-zeta-Carotene. all-trans-Phytofluene + Acceptor <=> all-trans-zeta-Carotene + Reduced acceptor (R04787, EC 1.3.99.28, 1.3.99.29, 1.3.99.31). Catalysed by phytoene desaturase: SPYCW_0243.
11) all-trans-zeta-Carotene => all-trans-Neurosporene. all-trans-zeta-Carotene + Reduced acceptor + Oxygen <=> all-trans-Neurosporene + 2 H2O + Acceptor (R04798, EC 1.3.99.26, 1.3.99.28, 1.3.99.31). Catalysed by phytoene desaturase: SPYCW_0243.
12) all-trans-Neurosporene => Lycopene. all-trans-Neurosporene + Reduced acceptor + Oxygen <=> Lycopene + Acceptor + 2 H2O (R04800, EC 1.3.99.26, 1.3.99.31). Catalysed by phytoene desaturase: SPYCW_0243.

Reaction sequence 2:
1) Lycopene <=> gamma-Carotene (R05341, EC 5.5.1.19). Catalysed by lycopene beta-cyclase: SPYCW_0242.
2) gamma-Carotene <=> beta-Carotene (R03824, EC 5.5.1.19). Catalysed by lycopene beta-cyclase: SPYCW_0242.
3) beta-Carotene => beta-Cryptoxanthin. beta-Carotene + 2 Reduced ferredoxin + H+ + Oxygen <=> beta-Cryptoxanthin + 2 Oxidized ferredoxin + H2O (R07558, EC 1.14.15.24). Catalysed by beta-carotene 3-hydroxylase: SPYCW_0332.
4) beta-Cryptoxanthin => Zeaxanthin. beta-Cryptoxanthin + 2 Reduced ferredoxin + H+ + Oxygen <=> Zeaxanthin + 2 Oxidized ferredoxin + H2O (R07559, EC 1.14.15.24). Catalysed by beta-carotene 3-hydroxylase: SPYCW_0332.

Reaction sequence 3 (genes listed for only part of it):
1) Lycopene => delta-Carotene. Reaction R06963.
2) delta-Carotene <=> alpha-Carotene (R06962, EC 5.5.1.19). Catalysed by lycopene beta-cyclase: SPYCW_0242.
3) alpha-Carotene => Zeinoxanthin. alpha-Carotene + 2 Reduced ferredoxin + H+ + Oxygen <=> Zeinoxanthin + 2 Oxidized ferredoxin + H2O (R07530, EC 1.14.15.24). Catalysed by beta-carotene 3-hydroxylase: SPYCW_0332.
4) Zeinoxanthin => Lutein. Reaction R07531.

Further reactions:
  Canthaxanthin => Phoenicoxanthin. Canthaxanthin + 2 Reduced ferredoxin + H+ + Oxygen <=> Phoenicoxanthin + 2 Oxidized ferredoxin + H2O (R07568, EC 1.14.15.24). Catalysed by beta-carotene 3-hydroxylase: SPYCW_0332.
  Phoenicoxanthin => Astaxanthin. Phoenicoxanthin + 2 Reduced ferredoxin + H+ + Oxygen <=> Astaxanthin + 2 Oxidized ferredoxin + H2O (R07572, EC 1.14.15.24). Catalysed by beta-carotene 3-hydroxylase: SPYCW_0332.
  Prephytoene diphosphate => 15-cis-Phytoene. Prephytoene diphosphate <=> all-trans-Phytoene + Diphosphate (R07270, EC 2.5.1.32). Catalysed by 15-cis-phytoene synthase: SPYCW_0245.
  all-trans-Neurosporene <=> beta-Zeacarotene (R04801, EC 5.5.1.19). Catalysed by lycopene beta-cyclase: SPYCW_0242.
  beta-Zeacarotene <=> 7,8-Dihydro-beta-carotene (R07856, EC 5.5.1.19). Catalysed by lycopene beta-cyclase: SPYCW_0242.
  alpha-Cryptoxanthin => Lutein. alpha-Cryptoxanthin + 2 Reduced ferredoxin + H+ + Oxygen <=> Lutein + 2 Oxidized ferredoxin + H2O (R07851, EC 1.14.15.24). Catalysed by beta-carotene 3-hydroxylase: SPYCW_0332.
  Echinenone => 3'-Hydroxyechinenone. Echinenone + 2 Reduced ferredoxin + H+ + Oxygen <=> 3'-Hydroxyechinenone + 2 Oxidized ferredoxin + H2O (R07561, EC 1.14.15.24). Catalysed by beta-carotene 3-hydroxylase: SPYCW_0332.
  3'-Hydroxyechinenone => Adonixanthin. 3'-Hydroxyechinenone + 2 Reduced ferredoxin + H+ + Oxygen <=> Adonixanthin + 2 Oxidized ferredoxin + H2O (R07569, EC 1.14.15.24). Catalysed by beta-carotene 3-hydroxylase: SPYCW_0332.
  Echinenone => 3-Hydroxyechinenone. Echinenone + 2 Reduced ferredoxin + H+ + Oxygen <=> 3-Hydroxyechinenone + 2 Oxidized ferredoxin + H2O (R07562, EC 1.14.15.24). Catalysed by beta-carotene 3-hydroxylase: SPYCW_0332.
  3-Hydroxyechinenone => Adonixanthin. 3-Hydroxyechinenone + 2 Reduced ferredoxin + H+ + Oxygen <=> Adonixanthin + 2 Oxidized ferredoxin + H2O (R07570, EC 1.14.15.24). Catalysed by beta-carotene 3-hydroxylase: SPYCW_0332.

The pathway described above: Carotenoid biosynthesis - Sphingopyxis sp. EG6
KEGG pathway speg00906
Class: Metabolism > Metabolism of terpenoids and polyketides

Modules complete in this genome:
  Lycopene biosynthesis, geranylgeranyl-PP => lycopene (M00097)
  Zeaxanthin biosynthesis, lycopene => beta-carotene => zeaxanthin (M01045)
